Pathway: Metabolic pathways - Solibaculum mannosilyticum (part 3 of 3)
KEGG pathway sman01100
Organism: Solibaculum mannosilyticum (Prokaryotes > Bacteria > Clostridia > Solibaculum)
The steps and any description are KEGG's general ones. This genome's genes are matched to them by orthology.
Only part of this genome's gene assignments is listed here.

[Further reactions]
* N-Carbamoyl-L-aspartate <=> (S)-Dihydroorotate. (S)-Dihydroorotate + H2O <=> N-Carbamoyl-L-aspartate (R01993, EC 3.5.2.3). Catalysed by dihydroorotase: pyrC (C12CBH8_13850).
* (S)-Dihydroorotate <=> Orotate. (S)-Dihydroorotate + NAD+ <=> Orotate + H+ + NADH (R01869, EC 1.3.1.14). Catalysed by dihydroorotate dehydrogenase electron transfer subunit: pyrK (C12CBH8_13830).
* Orotidine 5'-phosphate <=> UMP. Orotidine 5'-phosphate <=> UMP + CO2 (R00965, EC 4.1.1.23). Catalysed by orotidine-5'-phosphate decarboxylase: pyrF (C12CBH8_13840).
* L-Serine <=> O-Acetyl-L-serine. L-Serine + Acetyl-CoA <=> O-Acetyl-L-serine + CoA (R00586, EC 2.3.1.30). Catalysed by serine O-acetyltransferase: cysE (C12CBH8_01500).
* Sedoheptulose 7-phosphate <=> D-glycero-beta-D-manno-Heptose 7-phosphate (R05645, EC 5.3.1.28). Catalysed by D-sedoheptulose 7-phosphate isomerase: gmhA (C12CBH8_19100).
* 8-Amino-7-(carboxyamino)nonanoate <=> Dethiobiotin. 8-Amino-7-(carboxyamino)nonanoate + ATP <=> Dethiobiotin + ADP + Orthophosphate (R12934, EC 6.3.3.3). Catalysed by dethiobiotin synthetase: bioD.
* S-Adenosyl-L-methionine <=> S-Adenosyl-L-homocysteine. S-Adenosyl-L-methionine + DNA cytosine <=> S-Adenosyl-L-homocysteine + 5-Methylcytosine in DNA (R04858, EC 2.1.1.37). Catalysed by DNA (cytosine-5)-methyltransferase 1: C12CBH8_20840.
* UDP-alpha-D-galactose <=> UDP-glucose. UDP-glucose <=> UDP-alpha-D-galactose (R00291, EC 5.1.3.2). Catalysed by UDP-glucose 4-epimerase: galE (C12CBH8_05890).
* 1-Acyl-sn-glycerol 3-phosphate <=> Phosphatidate. Phosphatidate + CoA <=> 1-Acyl-sn-glycerol 3-phosphate + Acyl-CoA (R02241, EC 2.3.1.51). Catalysed by 1-acyl-sn-glycerol-3-phosphate acyltransferase: C12CBH8_16110.
* (S)-1-Pyrroline-5-carboxylate <=> L-Proline. L-Proline + NAD+ <=> (S)-1-Pyrroline-5-carboxylate + NADH + H+ (R01248, EC 1.5.1.2). Catalysed by pyrroline-5-carboxylate reductase: proC1.
* Sedoheptulose 7-phosphate <=> D-glycero-alpha-D-manno-Heptose 7-phosphate (R09769, EC 5.3.1.28). Catalysed by D-sedoheptulose 7-phosphate isomerase: gmhA.
* 3-Phosphonooxypyruvate <=> O-Phospho-L-serine. O-Phospho-L-serine + 2-Oxoglutarate <=> 3-Phosphonooxypyruvate + L-Glutamate (R04173, EC 2.6.1.52). Catalysed by phosphoserine aminotransferase: C12CBH8_01940.
* 2-Oxoglutarate <=> Isocitrate. Isocitrate + NAD+ <=> 2-Oxoglutarate + CO2 + NADH + H+ (R00709, EC 1.1.1.41). Catalysed by isocitrate dehydrogenase (NAD+): C12CBH8_08000.
* Phosphatidate <=> CDP-diacylglycerol. CTP + Phosphatidate <=> Diphosphate + CDP-diacylglycerol (R01799, EC 2.7.7.41). Catalysed by phosphatidate cytidylyltransferase: cdsA (C12CBH8_06730).
* L-Arogenate <=> L-Phenylalanine. L-Arogenate <=> L-Phenylalanine + H2O + CO2 (R00691, EC 4.2.1.51). Catalysed by chorismate mutase / prephenate dehydratase: pheA.
* UDP-glucuronate <=> UDP-D-galacturonate (R01385, EC 5.1.3.6). Catalysed by UDP-glucuronate 4-epimerase: wcvA (C12CBH8_07520).
* UDP-N-acetyl-alpha-D-glucosamine <=> UDP-N-acetyl-D-mannosamine (R00420, EC 5.1.3.14). Catalysed by UDP-N-acetylglucosamine 2-epimerase (non-hydrolysing): mnaA (C12CBH8_04450).
* D-Ribose 5-phosphate <=> 5-Phospho-alpha-D-ribose 1-diphosphate. ATP + D-Ribose 5-phosphate <=> AMP + 5-Phospho-alpha-D-ribose 1-diphosphate (R01049, EC 2.7.6.1). Catalysed by ribose-phosphate pyrophosphokinase: C12CBH8_00570.
* D-Ribose 5-phosphate + D-Glyceraldehyde 3-phosphate + L-Glutamine <=> Pyridoxal phosphate. D-Ribose 5-phosphate + D-Glyceraldehyde 3-phosphate + L-Glutamine <=> Pyridoxal phosphate + L-Glutamate + 3 H2O + Orthophosphate (R10089, EC 4.3.3.6). Catalysed by pyridoxal 5'-phosphate synthase pdxS subunit: pdxS (C12CBH8_09140); pyridoxal 5'-phosphate synthase pdxT subunit: pdxT (C12CBH8_09150).
* Malonyl-[acyl-carrier protein] + Hexadecanoyl-[acp] <=> 3-Oxostearoyl-[acp]. Hexadecanoyl-[acp] + Malonyl-[acyl-carrier protein] <=> 3-Oxostearoyl-[acp] + Acyl-carrier protein + CO2 (R07762, EC 2.3.1.179). Catalysed by 3-oxoacyl-[acyl-carrier-protein] synthase II: fabF.
* (3R)-3-Hydroxyoctadecanoyl-[acyl-carrier protein] <=> (2E)-Octadecenoyl-[acp]. (3R)-3-Hydroxyoctadecanoyl-[acyl-carrier protein] <=> (2E)-Octadecenoyl-[acp] + H2O (R07764, EC 2.3.1.-, 4.2.1.-). Catalysed by 3-hydroxyacyl-[acyl-carrier-protein] dehydratase: fabZ.
* (2E)-Octadecenoyl-[acp] <=> Octadecanoyl-[acyl-carrier protein]. (2E)-Octadecenoyl-[acp] + NADH + H+ <=> Octadecanoyl-[acyl-carrier protein] + NAD+ (R07765, EC 1.3.1.9). Catalysed by enoyl-[acyl-carrier protein] reductase II: C12CBH8_03960.
* CoA <=> Acyl-carrier protein. CoA + Apo-[acyl-carrier protein] <=> Adenosine 3',5'-bisphosphate + Acyl-carrier protein (R01625, EC 2.7.8.7). Catalysed by holo-[acyl-carrier protein] synthase: acpS (C12CBH8_10190).
* Pantetheine 4'-phosphate <=> Dephospho-CoA. Dephospho-CoA + H2O <=> Pantetheine 4'-phosphate + AMP (R03036, EC 3.6.1.9). Catalysed by nucleoside triphosphate diphosphatase: C12CBH8_08350.
* L-Glutamate <=> L-Glutamine. L-Glutamine + H2O <=> L-Glutamate + Ammonia (R00256, EC 6.3.5.5). Catalysed by carbamoyl-phosphate synthase small subunit: carA.
* L-Glutamate <=> D-Glutamate (R00260, EC 5.1.1.3). Catalysed by glutamate racemase: murI (C12CBH8_13950).
* 2-Oxoglutarate <=> L-Glutamate. 2 L-Glutamate + NADP+ <=> L-Glutamine + 2-Oxoglutarate + NADPH + H+ (R00114, EC 1.4.1.13). Catalysed by glutamate synthase (NADPH) small chain: aspB, gltD.
* Pyridoxine <=> Pyridoxine phosphate. ATP + Pyridoxine <=> ADP + Pyridoxine phosphate (R01909, EC 2.7.1.35). Catalysed by pyridoxine kinase: C12CBH8_00200.
* Ammonia <=> Hydroxylamine. Ammonia + NAD+ + H2O <=> Hydroxylamine + NADH + H+ (R00143, EC 1.7.99.1). Catalysed by hydroxylamine reductase: hcp (C12CBH8_14390).
* Acetate <=> Acetyl adenylate. ATP + Acetate <=> Diphosphate + Acetyl adenylate (R00316, EC 6.2.1.1). Catalysed by acetyl-CoA synthetase: C12CBH8_08140.
* Acetyl adenylate <=> Acetyl-CoA. Acetyl adenylate + CoA <=> AMP + Acetyl-CoA (R00236, EC 6.2.1.1). Catalysed by acetyl-CoA synthetase: C12CBH8_08140.
* Pyruvate <=> (S)-Lactate. (S)-Lactate + NAD+ <=> Pyruvate + NADH + H+ (R00703, EC 1.1.1.27). Catalysed by L-lactate dehydrogenase: ldh1_1 (C12CBH8_20510), ldh1_2 (C12CBH8_22720).
* D-Alanine <=> D-Alanyl-D-alanine. ATP + 2 D-Alanine <=> ADP + Orthophosphate + D-Alanyl-D-alanine (R01150, EC 6.3.2.4). Catalysed by D-alanine-D-alanine ligase: ddl (C12CBH8_13940).
* L-Cysteine + [Enzyme]-cysteine <=> [Enzyme]-S-sulfanylcysteine. [Enzyme]-cysteine + L-Cysteine <=> [Enzyme]-S-sulfanylcysteine + L-Alanine (R07460, EC 2.8.1.7). Catalysed by cysteine desulfurase: iscS (C12CBH8_15290), iscS1 (C12CBH8_21040).
* Phosphoenolpyruvate <=> Pyruvate. Nucleoside triphosphate + Pyruvate <=> NDP + Phosphoenolpyruvate (R02320, EC 2.7.1.40). Catalysed by pyruvate kinase: pyk.
* Oxaloacetate <=> Pyruvate. Oxaloacetate + 2 Sodium cation <=> Pyruvate + CO2 + 2 Sodium cation (R12212, EC 7.2.4.2). Catalysed by oxaloacetate decarboxylase (Na+ extruding) subunit alpha: oadA (C12CBH8_07210); carboxybiotin decarboxylase: C12CBH8_11620.
* Isoquercitrin <=> Rutin. Rutin + H2O <=> Isoquercitrin + beta-L-Rhamnose (R13063, EC 3.2.1.40). Catalysed by alpha-L-rhamnosidase: C12CBH8_03750.
* Glycerone phosphate <=> Methylglyoxal. Glycerone phosphate <=> Methylglyoxal + Orthophosphate (R01016, EC 4.2.3.3). Catalysed by methylglyoxal synthase: mgsA (C12CBH8_00310).
* D-Fructose 6-phosphate <=> D-Fructose 1,6-bisphosphate. Diphosphate + D-Fructose 6-phosphate <=> Orthophosphate + D-Fructose 1,6-bisphosphate (R00764, EC 2.7.1.90). Catalysed by ATP-dependent phosphofructokinase / diphosphate-dependent phosphofructokinase: pfkA_1.
* GTP <=> GMP. GTP + H2O <=> GMP + Diphosphate (R00426, EC 3.6.1.9). Catalysed by nucleoside triphosphate diphosphatase: C12CBH8_08350.
* GTP <=> Guanosine 3'-diphosphate 5'-triphosphate. ATP + GTP <=> AMP + Guanosine 3'-diphosphate 5'-triphosphate (R00429, EC 2.7.6.5). Catalysed by GTP diphosphokinase / guanosine-3',5'-bis(diphosphate) 3'-diphosphatase: relA (C12CBH8_08240).
* Guanosine 3',5'-bis(diphosphate) <=> GDP. Guanosine 3',5'-bis(diphosphate) + H2O <=> GDP + Diphosphate (R00336, EC 3.1.7.2). Catalysed by GTP diphosphokinase / guanosine-3',5'-bis(diphosphate) 3'-diphosphatase: relA.
* GDP <=> GTP. GTP + Pyruvate <=> GDP + Phosphoenolpyruvate (R00430, EC 2.7.1.40). Catalysed by pyruvate kinase: pyk.
* Guanine <=> GMP. GMP + Diphosphate <=> Guanine + 5-Phospho-alpha-D-ribose 1-diphosphate (R01229, EC 2.4.2.8). Catalysed by hypoxanthine phosphoribosyltransferase: hpt (C12CBH8_15210).
* Xanthine <=> Xanthosine 5'-phosphate. Xanthosine 5'-phosphate + Diphosphate <=> Xanthine + 5-Phospho-alpha-D-ribose 1-diphosphate (R02142, EC 2.4.2.8). Catalysed by hypoxanthine phosphoribosyltransferase: hpt.
* dGTP <=> dGMP. dGTP + H2O <=> dGMP + Diphosphate (R01855, EC 3.6.1.-). Catalysed by XTP/dITP diphosphohydrolase: yggV (C12CBH8_08890).
* Deoxyguanosine <=> dGMP. dGMP + H2O <=> Deoxyguanosine + Orthophosphate (R01968, EC 3.1.3.89). Catalysed by 5'-deoxynucleotidase: C12CBH8_21050.
* Tetrahydrofolate <=> 10-Formyltetrahydrofolate. L-Methionyl-tRNA + 10-Formyltetrahydrofolate <=> Tetrahydrofolate + N-Formylmethionyl-tRNA (R03940, EC 2.1.2.9). Catalysed by methionyl-tRNA formyltransferase: fmt (C12CBH8_07280).
* Tetrahydrofolate <=> 5,10-Methenyltetrahydrofolate. 5'-Phosphoribosylglycinamide + 5,10-Methenyltetrahydrofolate + H2O <=> 5'-Phosphoribosyl-N-formylglycinamide + Tetrahydrofolate (R04326, EC 2.1.2.2). Catalysed by phosphoribosylglycinamide formyltransferase 1: PurN.
* Adenosine <=> Adenine. Adenosine + Orthophosphate <=> Adenine + alpha-D-Ribose 1-phosphate (R01561, EC 2.4.2.1). Catalysed by purine-nucleoside/S-methyl-5'-thioadenosine phosphorylase / adenosine deaminase: C12CBH8_15830.
* ATP <=> AMP. ATP + H2O <=> AMP + Diphosphate (R00087, EC 3.6.1.9). Catalysed by nucleoside triphosphate diphosphatase: C12CBH8_08350.
* dATP <=> dADP. dATP + Pyruvate <=> dADP + Phosphoenolpyruvate (R01138, EC 2.7.1.40). Catalysed by pyruvate kinase: pyk.
* dAMP <=> Deoxyadenosine. dAMP + H2O <=> Deoxyadenosine + Orthophosphate (R02088, EC 3.1.3.89). Catalysed by 5'-deoxynucleotidase: C12CBH8_21050.
* Hypoxanthine <=> Adenine. Adenine + H2O <=> Hypoxanthine + Ammonia (R01244, EC 3.5.4.2). Catalysed by adenine deaminase: C12CBH8_19440.
* IMP <=> Hypoxanthine. IMP + Diphosphate <=> Hypoxanthine + 5-Phospho-alpha-D-ribose 1-diphosphate (R01132, EC 2.4.2.8). Catalysed by hypoxanthine phosphoribosyltransferase: hpt.
* Dimethylallyl diphosphate <=> tRNA containing 6-isopentenyladenosine. Dimethylallyl diphosphate + tRNA adenine <=> Diphosphate + tRNA containing 6-isopentenyladenosine (R01122, EC 2.5.1.75). Catalysed by tRNA dimethylallyltransferase: miaA (C12CBH8_17120).
* D-Fructose <=> D-Fructose 6-phosphate. ATP + D-Fructose <=> ADP + D-Fructose 6-phosphate (R00760, EC 2.7.1.4). Catalysed by fructokinase: C12CBH8_20210.
* D-Fructose 1-phosphate <=> D-Fructose 1,6-bisphosphate. ATP + D-Fructose 1-phosphate <=> ADP + D-Fructose 1,6-bisphosphate (R13203, EC 2.7.1.56). Catalysed by 1-phosphofructokinase: fruB (C12CBH8_01520).
* beta-D-Glucose <=> beta-D-Glucose 6-phosphate. ATP + beta-D-Glucose <=> ADP + beta-D-Glucose 6-phosphate (R01600, EC 2.7.1.2). Catalysed by glucokinase: C12CBH8_06280, C12CBH8_17880.
* CTP <=> CMP. CTP + H2O <=> CMP + Diphosphate (R00515, EC 3.6.1.9, 3.6.1.-). Catalysed by nucleoside triphosphate diphosphatase: C12CBH8_08350; nucleoside triphosphate pyrophosphatase: maf (C12CBH8_00250).
* CDP <=> CMP. ATP + CMP <=> ADP + CDP (R00512, EC 2.7.4.25). Catalysed by CMP/dCMP kinase: cmk (C12CBH8_16120).
* dUDP <=> dUMP. ATP + dUMP <=> ADP + dUDP (R02098, EC 2.7.4.9). Catalysed by dTMP kinase: tmk.
* Glutaconyl-1-CoA <=> Crotonoyl-CoA. Glutaconyl-1-CoA <=> Crotonoyl-CoA + CO2 (R03028, EC 1.3.8.6, 7.2.4.5). Catalysed by carboxybiotin decarboxylase: C12CBH8_11620.
* L-Serine <=> 5,10-Methylenetetrahydromethanopterin. L-Serine + 5,6,7,8-Tetrahydromethanopterin <=> 5,10-Methylenetetrahydromethanopterin + Glycine + H2O (R09099, EC 2.1.2.1). Catalysed by glycine hydroxymethyltransferase: C12CBH8_14020.
* Hydroxyproline <=> L-1-Pyrroline-3-hydroxy-5-carboxylate. Hydroxyproline + NAD+ <=> L-1-Pyrroline-3-hydroxy-5-carboxylate + NADH + H+ (R03291, EC 1.5.1.2). Catalysed by pyrroline-5-carboxylate reductase: proC1.
* Hydroxyproline <=> L-1-Pyrroline-3-hydroxy-5-carboxylate. Hydroxyproline + NADP+ <=> L-1-Pyrroline-3-hydroxy-5-carboxylate + NADPH + H+ (R03293, EC 1.5.1.2). Catalysed by pyrroline-5-carboxylate reductase: proC1.
* UMP <=> UTP. UTP + H2O <=> UMP + Diphosphate (R00662, EC 3.6.1.9, 3.6.1.-). Catalysed by nucleoside triphosphate diphosphatase: C12CBH8_08350; nucleoside triphosphate pyrophosphatase: maf.
* UMP <=> Uracil. UMP + Diphosphate <=> Uracil + 5-Phospho-alpha-D-ribose 1-diphosphate (R00966, EC 2.4.2.9). Catalysed by uracil phosphoribosyltransferase: upp (C12CBH8_08750).
* Thiamin diphosphate <=> Thiamin monophosphate. Thiamin diphosphate + H2O <=> Thiamin monophosphate + Orthophosphate (R00615, EC 3.6.1.-). Catalysed by ribosome biogenesis GTPase / thiamine phosphate phosphatase: rsgA.
* meso-2,6-Diaminoheptanedioate <=> UDP-N-acetylmuramoyl-L-alanyl-gamma-D-glutamyl-meso-2,6-diaminopimelate. ATP + UDP-N-acetylmuramoyl-L-alanyl-D-glutamate + meso-2,6-Diaminoheptanedioate <=> ADP + Orthophosphate + UDP-N-acetylmuramoyl-L-alanyl-gamma-D-glutamyl-meso-2,6-diaminopimelate (R02788, EC 6.3.2.13). Catalysed by UDP-N-acetylmuramoyl-L-alanyl-D-glutamate--2,6-diaminopimelate ligase: murE1 (C12CBH8_15410), murE2 (C12CBH8_21080).
* UDP-N-acetylmuramoyl-L-alanyl-gamma-D-glutamyl-meso-2,6-diaminopimelate <=> UDP-N-acetylmuramoyl-L-alanyl-D-glutamyl-6-carboxy-L-lysyl-D-alanyl-D-alanine. ATP + UDP-N-acetylmuramoyl-L-alanyl-gamma-D-glutamyl-meso-2,6-diaminopimelate + D-Alanyl-D-alanine <=> ADP + Orthophosphate + UDP-N-acetylmuramoyl-L-alanyl-D-glutamyl-6-carboxy-L-lysyl-D-alanyl-D-alanine (R04617, EC 6.3.2.10). Catalysed by UDP-N-acetylmuramoyl-tripeptide--D-alanyl-D-alanine ligase: murF (C12CBH8_15400).
* UDP-N-acetylmuramoyl-L-alanyl-D-glutamyl-6-carboxy-L-lysyl-D-alanyl-D-alanine <=> Undecaprenyl-diphospho-N-acetylmuramoyl-L-alanyl-D-glutamyl-meso-2,6-diaminopimeloyl-D-alanyl-D-alanine. UDP-N-acetylmuramoyl-L-alanyl-D-glutamyl-6-carboxy-L-lysyl-D-alanyl-D-alanine + di-trans,poly-cis-Undecaprenyl phosphate <=> UMP + Undecaprenyl-diphospho-N-acetylmuramoyl-L-alanyl-D-glutamyl-meso-2,6-diaminopimeloyl-D-alanyl-D-alanine (R05630, EC 2.7.8.13). Catalysed by phospho-N-acetylmuramoyl-pentapeptide-transferase: mraY (C12CBH8_15390).
* UDP-glucose <=> D-Glucose 1-phosphate. UDP-glucose + H2O <=> UMP + D-Glucose 1-phosphate (R00287, EC 3.6.1.9). Catalysed by nucleoside triphosphate diphosphatase: C12CBH8_08350.
* Formylanthranilate <=> Anthranilate. Formylanthranilate + H2O <=> Formate + Anthranilate (R00988, EC 3.5.1.9). Catalysed by arylformamidase: kynB.
* 3-Hydroxyanthranilate <=> Cinnavalininate. 2 3-Hydroxyanthranilate + 4 Oxygen <=> Cinnavalininate + 2 Superoxide + 2 Hydrogen peroxide + 2 H+ (R02670, EC 1.11.1.6). Catalysed by catalase: katX (C12CBH8_17640).
* Nicotinate D-ribonucleotide <=> Deamino-NAD+. Deamino-NAD+ + H2O <=> AMP + Nicotinate D-ribonucleotide (R03004, EC 3.6.1.9). Catalysed by nucleoside triphosphate diphosphatase: C12CBH8_08350.
* NAD+ <=> NADP+. ATP + NAD+ <=> ADP + NADP+ (R00104, EC 2.7.1.23). Catalysed by NAD+ kinase: nadK (C12CBH8_11380).
* dGDP <=> dGTP. dGTP + Pyruvate <=> dGDP + Phosphoenolpyruvate (R01858, EC 2.7.1.40). Catalysed by pyruvate kinase: pyk.
* dGDP <=> dGMP. ATP + dGMP <=> ADP + dGDP (R02090, EC 2.7.4.8). Catalysed by guanylate kinase: gmk.
* dCDP <=> dCMP. ATP + dCMP <=> ADP + dCDP (R01665, EC 2.7.4.25). Catalysed by CMP/dCMP kinase: cmk.
* L-Alanine <=> D-Alanine (R00401, EC 5.1.1.1). Catalysed by alanine racemase: C12CBH8_01260, C12CBH8_17510.
* Formate <=> CO2. Formate + Coenzyme F420 <=> CO2 + Reduced coenzyme F420 (R10797, EC 1.17.98.3). Catalysed by formate dehydrogenase (coenzyme F420) beta subunit: C12CBH8_20570.
* Indole <=> L-Tryptophan. L-Serine + Indole <=> L-Tryptophan + H2O (R00674, EC 4.2.1.20). Catalysed by tryptophan synthase alpha chain: trpA; tryptophan synthase beta chain: trpB.
* Pyridoxamine phosphate <=> Pyridoxamine. ATP + Pyridoxamine <=> ADP + Pyridoxamine phosphate (R02493, EC 2.7.1.35). Catalysed by pyridoxine kinase: C12CBH8_00200.
* dTTP <=> dTMP. dTTP + H2O <=> dTMP + Diphosphate (R11323, EC 3.6.1.9, 3.6.1.-). Catalysed by nucleoside triphosphate diphosphatase: C12CBH8_08350; nucleoside triphosphate pyrophosphatase: maf.
* Thymidine <=> dTMP. dTMP + H2O <=> Thymidine + Orthophosphate (R01569, EC 3.1.3.89). Catalysed by 5'-deoxynucleotidase: C12CBH8_21050.
* 7,8-Diaminononanoate <=> 8-Amino-7-(carboxyamino)nonanoate. 7,8-Diaminononanoate + CO2 <=> 8-Amino-7-(carboxyamino)nonanoate (R12933, EC 6.3.3.3). Catalysed by dethiobiotin synthetase: bioD.
* Biotin <=> Biotinyl-5'-AMP. ATP + Biotin <=> Diphosphate + Biotinyl-5'-AMP (R01074, EC 6.3.4.15). Catalysed by BirA family transcriptional regulator, biotin operon repressor / biotin---[acetyl-CoA-carboxylase] ligase: birA (C12CBH8_03820).
* Biotinyl-5'-AMP <=> Holo-[carboxylase]. Biotinyl-5'-AMP + Apo-[carboxylase] <=> AMP + Holo-[carboxylase] (R05145, EC 6.3.4.15). Catalysed by BirA family transcriptional regulator, biotin operon repressor / biotin---[acetyl-CoA-carboxylase] ligase: birA.
* Starch <=> Dextrin. Starch <=> Dextrin + Maltose (R02112, EC 3.2.1.133). Catalysed by cyclomaltodextrinase / maltogenic alpha-amylase / neopullulanase: C12CBH8_15790, C12CBH8_21060.
* Cyclomaltodextrin <=> Maltodextrin. Cyclomaltodextrin + H2O <=> Maltodextrin (R03122, EC 3.2.1.54). Catalysed by cyclomaltodextrinase / maltogenic alpha-amylase / neopullulanase: C12CBH8_15790, C12CBH8_21060.
* Maltodextrin <=> Maltose. Maltodextrin + H2O <=> Maltose (R11262, EC 3.2.1.133). Catalysed by cyclomaltodextrinase / maltogenic alpha-amylase / neopullulanase: C12CBH8_15790, C12CBH8_21060.
* Naringenin 7-O-beta-D-glucoside <=> Naringin. Naringin + H2O <=> Naringenin 7-O-beta-D-glucoside + beta-L-Rhamnose (R13064, EC 3.2.1.40). Catalysed by alpha-L-rhamnosidase: C12CBH8_03750.
* Propanoate <=> Propanoyl-CoA. ATP + Propanoate + CoA <=> AMP + Diphosphate + Propanoyl-CoA (R00925, EC 6.2.1.1). Catalysed by acetyl-CoA synthetase: C12CBH8_08140.
* Propanoate <=> Propanoyl phosphate. ATP + Propanoate <=> ADP + Propanoyl phosphate (R01353, EC 2.7.2.1). Catalysed by acetate kinase: ackA.
* D-Tagatose 6-phosphate <=> D-Tagatose 1,6-bisphosphate. D-Tagatose 6-phosphate + ATP <=> D-Tagatose 1,6-bisphosphate + ADP (R03236, EC 2.7.1.11). Catalysed by 6-phosphofructokinase 1: pfkA_2; ATP-dependent phosphofructokinase / diphosphate-dependent phosphofructokinase: pfkA_1.
* D-Tagatose 6-phosphate <=> D-Tagatose 1,6-bisphosphate. CTP + D-Tagatose 6-phosphate <=> CDP + D-Tagatose 1,6-bisphosphate (R03237, EC 2.7.1.11). Catalysed by 6-phosphofructokinase 1: pfkA_2.
* D-Tagatose 6-phosphate <=> D-Tagatose 1,6-bisphosphate. UTP + D-Tagatose 6-phosphate <=> UDP + D-Tagatose 1,6-bisphosphate (R03238, EC 2.7.1.11). Catalysed by 6-phosphofructokinase 1: pfkA_2.
* D-Tagatose 6-phosphate <=> D-Tagatose 1,6-bisphosphate. ITP + D-Tagatose 6-phosphate <=> IDP + D-Tagatose 1,6-bisphosphate (R03239, EC 2.7.1.11). Catalysed by 6-phosphofructokinase 1: pfkA_2.
* 5-Hydroxy-N-formylkynurenine <=> 5-Hydroxykynurenine. 5-Hydroxy-N-formylkynurenine + H2O <=> 5-Hydroxykynurenine + Formate (R04911, EC 3.5.1.9). Catalysed by arylformamidase: kynB.
* sn-Glycerol 3-phosphate <=> Glycerone phosphate. sn-Glycerol 3-phosphate + NAD+ <=> Glycerone phosphate + NADH + H+ (R00842, EC 1.1.1.94). Catalysed by glycerol-3-phosphate dehydrogenase (NAD(P)+): C12CBH8_08530.
* sn-Glycerol 3-phosphate <=> Glycerone phosphate. sn-Glycerol 3-phosphate + NADP+ <=> Glycerone phosphate + NADPH + H+ (R00844, EC 1.1.1.94). Catalysed by glycerol-3-phosphate dehydrogenase (NAD(P)+): C12CBH8_08530.
* sn-Glycerol 3-phosphate <=> 1-Acyl-sn-glycerol 3-phosphate. Acyl phosphate + sn-Glycerol 3-phosphate <=> 1-Acyl-sn-glycerol 3-phosphate + Orthophosphate (R12241, EC 2.3.1.275). Catalysed by acyl phosphate:glycerol-3-phosphate acyltransferase: plsY (C12CBH8_08540).
* Ethylene glycol <=> Glycolaldehyde. Ethylene glycol + NAD+ <=> Glycolaldehyde + NADH + H+ (R01781, EC 1.1.1.77). Catalysed by lactaldehyde reductase: fucO (C12CBH8_04650).
* CDP-diacylglycerol <=> Phosphatidylglycerophosphate. CDP-diacylglycerol + sn-Glycerol 3-phosphate <=> CMP + Phosphatidylglycerophosphate (R01801, EC 2.7.8.5). Catalysed by CDP-diacylglycerol---glycerol-3-phosphate 3-phosphatidyltransferase: pgsA_1 (C12CBH8_01490).
* CDP-diacylglycerol + Phosphatidylglycerol <=> Cardiolipin. Phosphatidylglycerol + CDP-diacylglycerol <=> Cardiolipin + CMP (R02030, EC 2.7.8.41). Catalysed by cardiolipin synthase (CMP-forming): pgsA_2 (C12CBH8_21520).
* Cardiolipin <=> Phosphatidylglycerol. 2 Phosphatidylglycerol <=> Cardiolipin + Glycerol (R07390, EC 2.7.8.-). Catalysed by cardiolipin synthase A/B: C12CBH8_00640.
* D-Glucose 6-phosphate <=> D-Glucose. ATP + D-Glucose <=> ADP + D-Glucose 6-phosphate (R00299, EC 2.7.1.2). Catalysed by glucokinase: C12CBH8_06280, C12CBH8_17880.
* D-Glucose 6-phosphate <=> D-Fructose 6-phosphate (R00771, EC 5.3.1.9). Catalysed by glucose-6-phosphate isomerase: pgi.
* ITP <=> IMP. ITP + H2O <=> IMP + Diphosphate (R00720, EC 3.6.1.66). Catalysed by XTP/dITP diphosphohydrolase: yggV; nucleoside triphosphate diphosphatase: C12CBH8_08350.
* ITP <=> IDP. ATP + IDP <=> ADP + ITP (R00722, EC 2.7.4.6). Catalysed by nucleoside-diphosphate kinase: C12CBH8_12060.
* D-Ribose <=> D-Ribose 5-phosphate. ATP + D-Ribose <=> ADP + D-Ribose 5-phosphate (R01051, EC 2.7.1.15). Catalysed by ribokinase: rbsK (C12CBH8_01310).
* Deoxycytidine <=> dCMP. dCMP + H2O <=> Deoxycytidine + Orthophosphate (R01664, EC 3.1.3.89). Catalysed by 5'-deoxynucleotidase: C12CBH8_21050.
* O-Acetyl-L-homoserine <=> L-Homoserine. Acetyl-CoA + L-Homoserine <=> CoA + O-Acetyl-L-homoserine (R01776, EC 2.3.1.31). Catalysed by homoserine O-succinyltransferase/O-acetyltransferase: metA.
* Propane-1,2-diol <=> (S)-Lactaldehyde. Propane-1,2-diol + NAD+ <=> (S)-Lactaldehyde + NADH + H+ (R02257, EC 1.1.1.77). Catalysed by lactaldehyde reductase: fucO.
* (S)-Lactaldehyde <=> Methylglyoxal. (S)-Lactaldehyde + NADP+ <=> Methylglyoxal + NADPH + H+ (R02260, EC 1.1.1.283). Catalysed by methylglyoxal/glyoxal reductase: dkgA (C12CBH8_05900).
* Nicotinamide D-ribonucleotide <=> NAD+. NAD+ + H2O <=> AMP + Nicotinamide D-ribonucleotide (R00103, EC 3.6.1.9). Catalysed by nucleoside triphosphate diphosphatase: C12CBH8_08350.
* Nicotinamide D-ribonucleotide <=> NAD+. ATP + Nicotinamide D-ribonucleotide <=> Diphosphate + NAD+ (R00137, EC 2.7.7.18). Catalysed by nicotinate-nucleotide adenylyltransferase: nadD.
* Deoxyuridine <=> dUMP. dUMP + H2O <=> Deoxyuridine + Orthophosphate (R02102, EC 3.1.3.89). Catalysed by 5'-deoxynucleotidase: C12CBH8_21050.
* (R)-S-Lactoylglutathione <=> Methylglyoxal. (R)-S-Lactoylglutathione <=> Glutathione + Methylglyoxal (R02530, EC 4.4.1.5). Catalysed by lactoylglutathione lyase: C12CBH8_12070.
* beta-D-Fructose 6-phosphate <=> alpha-D-Glucose 6-phosphate. alpha-D-Glucose 6-phosphate <=> beta-D-Fructose 6-phosphate (R02740, EC 5.3.1.9). Catalysed by glucose-6-phosphate isomerase: pgi.
* 2-Deoxy-D-ribose 5-phosphate <=> Deoxyribose. 2-Deoxy-D-ribose 5-phosphate + ADP <=> Deoxyribose + ATP (R02750, EC 2.7.1.15). Catalysed by ribokinase: rbsK.
* (3R)-3-Hydroxyacyl-[acyl-carrier protein] <=> trans-2,3-Dehydroacyl-[acyl-carrier protein]. (3R)-3-Hydroxyacyl-[acyl-carrier protein] <=> trans-2,3-Dehydroacyl-[acyl-carrier protein] + H2O (R10208, EC 4.2.1.59). Catalysed by 3-hydroxyacyl-[acyl-carrier-protein] dehydratase: fabZ.
* UDP-N-acetylmuramoyl-L-alanine <=> UDP-N-acetylmuramoyl-L-alanyl-D-glutamate. ATP + UDP-N-acetylmuramoyl-L-alanine + D-Glutamate <=> ADP + Orthophosphate + UDP-N-acetylmuramoyl-L-alanyl-D-glutamate (R02783, EC 6.3.2.9). Catalysed by UDP-N-acetylmuramoylalanine--D-glutamate ligase: murD (C12CBH8_22800).
* UDP-N-acetylmuramoyl-L-alanyl-gamma-D-glutamyl-L-lysine <=> UDPMurNAc(oyl-L-Ala-D-gamma-Glu-L-Lys-D-Ala-D-Ala). ATP + UDP-N-acetylmuramoyl-L-alanyl-gamma-D-glutamyl-L-lysine + D-Alanyl-D-alanine <=> ADP + Orthophosphate + UDPMurNAc(oyl-L-Ala-D-gamma-Glu-L-Lys-D-Ala-D-Ala) (R04573, EC 6.3.2.10). Catalysed by UDP-N-acetylmuramoyl-tripeptide--D-alanyl-D-alanine ligase: murF.
* UDPMurNAc(oyl-L-Ala-D-gamma-Glu-L-Lys-D-Ala-D-Ala) <=> MurAc(oyl-L-Ala-D-gamma-Glu-L-Lys-D-Ala-D-Ala)-diphospho-undecaprenol. UDPMurNAc(oyl-L-Ala-D-gamma-Glu-L-Lys-D-Ala-D-Ala) + di-trans,poly-cis-Undecaprenyl phosphate <=> UMP + MurAc(oyl-L-Ala-D-gamma-Glu-L-Lys-D-Ala-D-Ala)-diphospho-undecaprenol (R05629, EC 2.7.8.13). Catalysed by phospho-N-acetylmuramoyl-pentapeptide-transferase: mraY.
* XTP <=> Xanthosine 5'-phosphate. XTP + H2O <=> Xanthosine 5'-phosphate + Diphosphate (R02720, EC 3.6.1.66). Catalysed by XTP/dITP diphosphohydrolase: yggV.
* Pantetheine <=> Pantetheine 4'-phosphate. ATP + Pantetheine <=> ADP + Pantetheine 4'-phosphate (R02971, EC 2.7.1.33). Catalysed by type III pantothenate kinase: coaX.
* 3-Mercaptolactate <=> Mercaptopyruvate. 3-Mercaptolactate + NAD+ <=> Mercaptopyruvate + NADH + H+ (R03104, EC 1.1.1.27). Catalysed by L-lactate dehydrogenase: ldh1_1, ldh1_2.
* UDP-N-acetylmuramoyl-L-alanine <=> UDP-N-acetylmuramate. ATP + UDP-N-acetylmuramate + L-Alanine <=> ADP + Orthophosphate + UDP-N-acetylmuramoyl-L-alanine (R03193, EC 6.3.2.8). Catalysed by UDP-N-acetylmuramate--alanine ligase: murC (C12CBH8_11680).
* Carbamate <=> Carbamoyl phosphate. ATP + Carbamate <=> ADP + Carbamoyl phosphate (R01395, EC 6.3.5.5). Catalysed by carbamoyl-phosphate synthase small subunit: carA.
* Glutaminyl-tRNA <=> L-Glutamine. ATP + L-Glutamine + tRNA(Gln) <=> AMP + Diphosphate + Glutaminyl-tRNA (R03652, EC 6.1.1.18). Catalysed by glutaminyl-tRNA synthetase: glnS (C12CBH8_21670).
* Glutaminyl-tRNA <=> L-Glutamyl-tRNA(Gln). Glutaminyl-tRNA + L-Glutamate + Orthophosphate + ADP <=> L-Glutamyl-tRNA(Gln) + L-Glutamine + ATP + H2O (R03905, EC 6.3.5.7). Catalysed by aspartyl-tRNA(Asn)/glutamyl-tRNA(Gln) amidotransferase subunit A: gatA_1 (C12CBH8_06860), gatA_2 (C12CBH8_11950); aspartyl-tRNA(Asn)/glutamyl-tRNA(Gln) amidotransferase subunit B: C12CBH8_06870, gatB (C12CBH8_11960); glutamyl-tRNA(Gln) amidotransferase subunit D: C12CBH8_05980.
* Selenohomocysteine <=> L-Selenomethionine. Selenohomocysteine + 5-Methyltetrahydropteroyltri-L-glutamate <=> L-Selenomethionine + Tetrahydropteroyltri-L-glutamate (R09365, EC 2.1.1.13). Catalysed by 5-methyltetrahydrofolate--homocysteine methyltransferase: metH.
* L-Selenomethionine <=> Selenomethionyl-tRNA(Met). ATP + L-Selenomethionine + tRNA(Met) <=> AMP + Diphosphate + Selenomethionyl-tRNA(Met) (R04773, EC 6.1.1.10). Catalysed by methionyl-tRNA synthetase: metG (C12CBH8_07620).
* Chloroacetic acid <=> Glycolate. Chloroacetic acid + H2O <=> Glycolate + Hydrochloric acid (R05287, EC 3.8.1.2). Catalysed by 2-haloacid dehalogenase: C12CBH8_13670.
* (S)-2-Aminobutanoate <=> 2-Oxobutanoate. (S)-2-Aminobutanoate + 2-Oxoglutarate <=> 2-Oxobutanoate + L-Glutamate (R10991, EC 2.6.1.42). Catalysed by branched-chain amino acid aminotransferase: ilvK.
* Acyl-[acyl-carrier protein] + Malonyl-[acyl-carrier protein] <=> 3-Oxoacyl-[acyl-carrier protein] + CO2 + Acyl-carrier protein (R02768, EC 2.3.1.179). Catalysed by 3-oxoacyl-[acyl-carrier-protein] synthase II: fabF.

[Other genes on the map]
* C12CBH8_01330: hypothetical protein [K02107]
* atpA_1 (C12CBH8_01390): V-type ATP synthase alpha chain [K02117; EC 7.1.2.2, 7.2.2.1]
* atpA_2 (C12CBH8_11130): V-type ATP synthase alpha chain [K02117; EC 7.1.2.2, 7.2.2.1]
* atpB (C12CBH8_01400): V-type ATP synthase beta chain [K02118]
* C12CBH8_11140: V-type ATP synthase subunit B [K02118]
* atpC (C12CBH8_01370): ATP synthase subunit C [K02119]
* C12CBH8_11080: hypothetical protein [K02119]
* atpD_1 (C12CBH8_01420): V-type ATP synthase subunit D [K02120]
* atpD_2 (C12CBH8_11150): V-type ATP synthase subunit D [K02120]
* C12CBH8_01360: hypothetical protein [K02121]
* C12CBH8_11120: hypothetical protein [K02121]
* ntpG (C12CBH8_01380): V-type ATP synthase subunit F [K02122]
* C12CBH8_11110: V-type ATP synthase subunit F [K02122]
* atpI (C12CBH8_01340): V-type ATP synthase subunit I [K02123]
* C12CBH8_11090: V-type ATP synthase subunit I [K02123]
* C12CBH8_01350: V-type ATP synthase subunit K [K02124]
* C12CBH8_11100: hypothetical protein [K02124]
* C12CBH8_05390: peptidoglycan glycosyltransferase [K05364]
* C12CBH8_09300: hypothetical protein [K07260; EC 3.4.17.14]

[Modules complete in this genome]
* Lysine biosynthesis, DAP dehydrogenase pathway, aspartate => lysine (M00526)
* Lysine biosynthesis, DAP aminotransferase pathway, aspartate => lysine (M00527)
* Valine/isoleucine biosynthesis, pyruvate => valine / 2-oxobutanoate => isoleucine (M00019)
* Cysteine biosynthesis, serine => cysteine (M00021)
* Tryptophan biosynthesis, chorismate => tryptophan (M00023)
* Histidine biosynthesis, PRPP => histidine (M00026)
* Ornithine biosynthesis, glutamate => ornithine (M00028)
* Adenine ribonucleotide biosynthesis, IMP => ADP,ATP (M00049)
* Guanine ribonucleotide biosynthesis, IMP => GDP,GTP (M00050)
* Pyrimidine ribonucleotide biosynthesis, UMP => UDP/UTP,CDP/CTP (M00052)
* Citrate cycle, first carbon oxidation, oxaloacetate => 2-oxoglutarate (M00010)
* Glycolysis, core module involving three-carbon compounds (M00002)
* Gluconeogenesis, oxaloacetate => fructose-6P (M00003)
* PRPP biosynthesis, ribose-5P => PRPP (M00005)
* Glycolysis (Embden-Meyerhof pathway), glucose => pyruvate (M00001)
* Proline biosynthesis, glutamate => proline (M00015)
* Threonine biosynthesis, aspartate => homoserine => threonine (M00018)
* Coenzyme A biosynthesis, pantothenate => CoA (M00120)
* UDP-Glc biosynthesis, Glc => UDP-Glc (M00549)
* V/A-type ATPase, prokaryotes (M00159)
* Phosphate acetyltransferase-acetate kinase pathway, acetyl-CoA => acetate (M00579)
* Leucine biosynthesis, 2-oxoisovalerate => 2-oxoisocaproate (M00432)
* Fatty acid biosynthesis, initiation (M00082)
* Fatty acid biosynthesis, elongation (M00083)
* Pyruvate oxidation, pyruvate => acetyl-CoA (M00307)
* Glycogen biosynthesis, glucose-1P => glycogen/starch (M00854)
* UDP-GlcNAc biosynthesis, prokaryotes, Fru-6P => UDP-GlcNAc (M00909)
* Pyridoxal phosphate biosynthesis, R5P + glyceraldehyde-3P + glutamine => pyridoxal-P (M00916)
* Thiamine salvage pathway, HMP/HET => TMP (M00899)
* UDP-MurNAc biosynthesis, Fru-6P => UDP-MurNAc (M00995)
* UDP-GlcA/GalA biosynthesis, UDP-Glc => UDP-GlcA => UDP-GalA (M00999)
* GDP-Man biosynthesis, Fru-6P => GDP-Man (M01000)

[Related pathways]
* Glycolysis / Gluconeogenesis; Citrate cycle (TCA cycle); Pentose phosphate pathway; Pentose and glucuronate interconversions; Fructose and mannose metabolism; Galactose metabolism; Ascorbate and aldarate metabolism; Fatty acid biosynthesis; Fatty acid degradation; Oxidative phosphorylation; Arginine biosynthesis; Purine metabolism; Pyrimidine metabolism; Alanine, aspartate and glutamate metabolism; Glycine, serine and threonine metabolism; Monobactam biosynthesis; Cysteine and methionine metabolism; Valine, leucine and isoleucine degradation; Valine, leucine and isoleucine biosynthesis; Lysine biosynthesis; Arginine and proline metabolism; Carbapenem biosynthesis; Histidine metabolism; Tyrosine metabolism; Phenylalanine metabolism; Benzoate degradation; Tryptophan metabolism; Phenylalanine, tyrosine and tryptophan biosynthesis; Novobiocin biosynthesis; Taurine and hypotaurine metabolism; Phosphonate and phosphinate metabolism; Selenocompound metabolism; D-Amino acid metabolism; Glutathione metabolism; Starch and sucrose metabolism; Other glycan degradation; Amino sugar and nucleotide sugar metabolism; Streptomycin biosynthesis; Lipopolysaccharide biosynthesis; O-Antigen nucleotide sugar biosynthesis; Exopolysaccharide biosynthesis; Peptidoglycan biosynthesis; Teichoic acid biosynthesis; Glycerolipid metabolism; Glycerophospholipid metabolism; Pyruvate metabolism; Chloroalkane and chloroalkene degradation; Naphthalene degradation; Glyoxylate and dicarboxylate metabolism; Propanoate metabolism; Butanoate metabolism; C5-Branched dibasic acid metabolism; One carbon pool by folate; Methane metabolism; Carbon fixation by Calvin cycle; Other carbon fixation pathways; Thiamine metabolism; Riboflavin metabolism; Vitamin B6 metabolism; Nicotinate and nicotinamide metabolism; Pantothenate and CoA biosynthesis; Biotin metabolism; Folate biosynthesis; Porphyrin metabolism; Terpenoid backbone biosynthesis; Nitrogen metabolism; Sulfur metabolism; Degradation of flavonoids
